Roseburia_intestinalis_L1-82_fna_assembly_RAST_fbamodel_SEED_model (hzauzqy/Exogenous-Nutrients): Methane metabolism
Organism: Roseburia intestinalis
4 reactions and 5 genes.
The model file names no subsystems; reactions are grouped by the subsystem or pathway that their identifiers have in BiGG, VMH, KEGG or MetaCyc, so a group may be only a fragment of its pathway.

reaction | equation | compartment | EC | gene rule | PMID
S-(hydroxymethyl)glutathione synthase | GSH + Formaldehyde <-> S-(Hydroxymethyl)glutathione | cytosol_0 | 4.4.1.22 | unknown gene | -
ATP:D-fructose-6-phosphate 1-phosphotransferase | ATP + D-fructose-6-phosphate -> H+ + ADP + D-fructose-1,6-bisphosphate | cytosol_0 | 2.7.1.11 | COBRAProtein7 [Roseburia_intestinalis_L1-82.fna_assembly.RAST.CDS.1178] or COBRAProtein8 [Roseburia_intestinalis_L1-82.fna_assembly.RAST.CDS.159] or COBRAProtein9 [Roseburia_intestinalis_L1-82.fna_assembly.RAST.CDS.963] | -
D-Fructose-1,6-bisphosphate 1-phosphohydrolase | H2O + D-fructose-1,6-bisphosphate -> Phosphate + D-fructose-6-phosphate | cytosol_0 | 3.1.3.11 | COBRAProtein19 [Roseburia_intestinalis_L1-82.fna_assembly.RAST.CDS.3035] | -
D fructose 1 6 bisphosphate D glyceraldehyde 3 phosphate lyase glycerone phosphate forming | D-fructose-1,6-bisphosphate <-> Glycerone-phosphate + Glyceraldehyde3-phosphate | cytosol_0 | 4.1.2.13 | COBRAProtein48 [Roseburia_intestinalis_L1-82.fna_assembly.RAST.CDS.611] | -

Genes: COBRAProtein7, COBRAProtein8, COBRAProtein9, COBRAProtein19, COBRAProtein48